Pathway: 2-Oxocarboxylic acid metabolism - Burkholderia mayonis
KEGG pathway buu01210
Organism: Burkholderia mayonis (Prokaryotes > Bacteria > Betaproteobacteria > Burkholderia)
Projected from a reference pathway through KEGG orthologs, so not all of it need apply to this organism.
Class: Pathway map

2-Oxocarboxylic acids, also called 2-oxo acids and alpha-keto acids, are the most elementary set of metabolites that includes pyruvate (2-oxopropanoate), 2-oxobutanoate, oxaloacetate (2-oxosuccinate) and 2-oxoglutarate. This diagram illustrates the architecture of chain extension and modification reaction modules for 2-oxocarboxylic acids. The chain extension module RM001 is a tricarboxylic pathway where acetyl-CoA derived carbon is used to extend the chain length by one. The chain modification modules RM002 (including RM032) and RM033, together with a reductive amination step (RC00006 or RC00036), generate basic and branched-chain amino acids, respectively. The modification module RM030 is used in the biosynthesis of glucosinolates, a class of plant secondary metabolites, for conversion to oxime followed by addition of thio-glucose moiety. Furthermore, the chain extension from 2-oxoadipate to 2-oxosuberate is followed by coenzyme B biosynthesis in methonogenic archaea.

## Valine/isoleucine biosynthesis, pyruvate => valine / 2-oxobutanoate => isoleucine (module M00019, complete in this genome)
Step 1: Pyruvate => (S)-2-Acetolactate. (S)-2-Acetolactate + CO2 <=> 2 Pyruvate (R00226, EC 2.2.1.6). Catalysed by acetolactate synthase I/II/III large subunit: WS70_00755, WS70_11800, WS70_21930, WS70_26880; acetolactate synthase I/III small subunit: WS70_11795.
Step 2: (S)-2-Acetolactate <=> 3-Hydroxy-3-methyl-2-oxobutanoic acid (R05071, EC 1.1.1.86). Catalysed by ketol-acid reductoisomerase: WS70_11790, WS70_18920.
Step 3: 3-Hydroxy-3-methyl-2-oxobutanoic acid => (R)-2,3-Dihydroxy-3-methylbutanoate. (R)-2,3-Dihydroxy-3-methylbutanoate + NADP+ <=> 3-Hydroxy-3-methyl-2-oxobutanoic acid + NADPH + H+ (R04440, EC 1.1.1.86). Catalysed by ketol-acid reductoisomerase: WS70_11790, WS70_18920.
  Alternative to steps 2-3: (S)-2-Acetolactate => (R)-2,3-Dihydroxy-3-methylbutanoate. (R)-2,3-Dihydroxy-3-methylbutanoate + NADP+ <=> (S)-2-Acetolactate + NADPH + H+ (R04439, EC 1.1.1.86). Catalysed by ketol-acid reductoisomerase: WS70_11790, WS70_18920.
Step 4: (R)-2,3-Dihydroxy-3-methylbutanoate => 3-Methyl-2-oxobutanoic acid. (R)-2,3-Dihydroxy-3-methylbutanoate <=> 3-Methyl-2-oxobutanoic acid + H2O (R04441, EC 4.2.1.9). Catalysed by dihydroxy-acid dehydratase: WS70_04800.
Step 5: 3-Methyl-2-oxobutanoic acid <=> L-Valine. L-Valine + 2-Oxoglutarate <=> 3-Methyl-2-oxobutanoic acid + L-Glutamate (R01214, EC 2.6.1.42). Catalysed by branched-chain amino acid aminotransferase: WS70_03970, WS70_26445.
Step 6: New starting compound: 2-Oxobutanoate => (S)-2-Aceto-2-hydroxybutanoate. Pyruvate + 2-Oxobutanoate <=> (S)-2-Aceto-2-hydroxybutanoate + CO2 (R08648, EC 2.2.1.6). Catalysed by acetolactate synthase I/II/III large subunit: WS70_00755, WS70_11800, WS70_21930, WS70_26880; acetolactate synthase I/III small subunit: WS70_11795.
Step 7: (S)-2-Aceto-2-hydroxybutanoate <=> (R)-3-Hydroxy-3-methyl-2-oxopentanoate (R05069, EC 1.1.1.86). Catalysed by ketol-acid reductoisomerase: WS70_11790, WS70_18920.
Step 8: (R)-3-Hydroxy-3-methyl-2-oxopentanoate => (R)-2,3-Dihydroxy-3-methylpentanoate. (R)-2,3-Dihydroxy-3-methylpentanoate + NADP+ <=> (R)-3-Hydroxy-3-methyl-2-oxopentanoate + NADPH + H+ (R05068, EC 1.1.1.86). Catalysed by ketol-acid reductoisomerase: WS70_11790, WS70_18920.
Step 9: (R)-2,3-Dihydroxy-3-methylpentanoate => (S)-3-Methyl-2-oxopentanoic acid. (R)-2,3-Dihydroxy-3-methylpentanoate <=> (S)-3-Methyl-2-oxopentanoic acid + H2O (R05070, EC 4.2.1.9). Catalysed by dihydroxy-acid dehydratase: WS70_04800.
Step 10: (S)-3-Methyl-2-oxopentanoic acid <=> L-Isoleucine. L-Isoleucine + 2-Oxoglutarate <=> (S)-3-Methyl-2-oxopentanoic acid + L-Glutamate (R02199, EC 2.6.1.42). Catalysed by branched-chain amino acid aminotransferase: WS70_03970, WS70_26445.

## Citrate cycle, first carbon oxidation, oxaloacetate => 2-oxoglutarate (module M00010, complete in this genome)
Step 1: Oxaloacetate + Acetyl-CoA => Citrate. Citrate + CoA <=> Acetyl-CoA + H2O + Oxaloacetate (R00351, EC 2.3.3.1, 2.3.3.5). Catalysed by citrate synthase: WS70_04440, gltA (WS70_26000); 2-methylcitrate synthase: WS70_18420.
Step 2: Citrate => Isocitrate. Citrate <=> cis-Aconitate + H2O (R01325, EC 4.2.1.3). Catalysed by aconitate hydratase: acnA (WS70_26055). Then: Isocitrate <=> cis-Aconitate + H2O (R01900, EC 4.2.1.3). Catalysed by aconitate hydratase: acnA. Alternatively: Citrate <=> Isocitrate (R01324, EC 4.2.1.3). Catalysed by aconitate hydratase: acnA.
Step 3: Isocitrate => 2-Oxoglutarate. Isocitrate + NADP+ <=> Oxalosuccinate + NADPH + H+ (R01899, EC 1.1.1.42). Catalysed by isocitrate dehydrogenase: WS70_04515. Then: Oxalosuccinate <=> 2-Oxoglutarate + CO2 (R00268, EC 1.1.1.42). Catalysed by isocitrate dehydrogenase: WS70_04515. Alternatively: Isocitrate + NADP+ <=> 2-Oxoglutarate + CO2 + NADPH + H+ (R00267, EC 1.1.1.42). Catalysed by isocitrate dehydrogenase: WS70_04515.

## Ornithine biosynthesis, glutamate => ornithine (module M00028, complete in this genome)
Step 1: L-Glutamate => N-Acetyl-L-glutamate. Acetyl-CoA + L-Glutamate <=> CoA + N-Acetyl-L-glutamate (R00259, EC 2.3.1.1). Catalysed by glutamate N-acetyltransferase / amino-acid N-acetyltransferase: argJ (WS70_02650); amino-acid N-acetyltransferase: WS70_06095.
Step 2: N-Acetyl-L-glutamate => N-Acetyl-L-glutamate 5-phosphate. ATP + N-Acetyl-L-glutamate <=> ADP + N-Acetyl-L-glutamate 5-phosphate (R02649, EC 2.7.2.8). Catalysed by acetylglutamate kinase: WS70_16650.
Step 3: N-Acetyl-L-glutamate 5-phosphate => N-Acetyl-L-glutamate 5-semialdehyde. N-Acetyl-L-glutamate 5-semialdehyde + Orthophosphate + NADP+ <=> N-Acetyl-L-glutamate 5-phosphate + NADPH + H+ (R03443, EC 1.2.1.38). Catalysed by N-acetyl-gamma-glutamyl-phosphate reductase: WS70_01360.
Step 4: N-Acetyl-L-glutamate 5-semialdehyde => N-Acetylornithine. N-Acetylornithine + 2-Oxoglutarate <=> N-Acetyl-L-glutamate 5-semialdehyde + L-Glutamate (R02283, EC 2.6.1.11). Catalysed by acetylornithine/N-succinyldiaminopimelate aminotransferase: argD (WS70_04675).
Step 5: N-Acetylornithine => L-Ornithine. N-Acetylornithine + H2O <=> Acetate + L-Ornithine (R00669, EC 3.5.1.16). Catalysed by acetylornithine deacetylase: WS70_07205. Alternatively: N-Acetylornithine + L-Glutamate <=> L-Ornithine + N-Acetyl-L-glutamate (R02282, EC 2.3.1.35). Catalysed by glutamate N-acetyltransferase / amino-acid N-acetyltransferase: argJ.

## Leucine biosynthesis, 2-oxoisovalerate => 2-oxoisocaproate (module M00432, complete in this genome)
Step 1: 3-Methyl-2-oxobutanoic acid + Acetyl-CoA => alpha-Isopropylmalate. alpha-Isopropylmalate + CoA <=> Acetyl-CoA + 3-Methyl-2-oxobutanoic acid + H2O (R01213, EC 2.3.3.13). Catalysed by 2-isopropylmalate synthase: WS70_11775, WS70_15000.
Step 2: alpha-Isopropylmalate => (2R,3S)-3-Isopropylmalate. alpha-Isopropylmalate <=> 2-Isopropylmaleate + H2O (R03968, EC 4.2.1.33). Catalysed by 3-isopropylmalate/(R)-2-methylmalate dehydratase large subunit: WS70_25965; 3-isopropylmalate/(R)-2-methylmalate dehydratase small subunit: WS70_25955. Then: (2R,3S)-3-Isopropylmalate <=> 2-Isopropylmaleate + H2O (R04001, EC 4.2.1.33). Catalysed by 3-isopropylmalate/(R)-2-methylmalate dehydratase large subunit: WS70_25965; 3-isopropylmalate/(R)-2-methylmalate dehydratase small subunit: WS70_25955.
Step 3: (2R,3S)-3-Isopropylmalate => 4-Methyl-2-oxopentanoate. (2R,3S)-3-Isopropylmalate + NAD+ <=> (2S)-2-Isopropyl-3-oxosuccinate + NADH + H+ (R04426, EC 1.1.1.85). Catalysed by 3-isopropylmalate dehydrogenase: WS70_25950. Then: 4-Methyl-2-oxopentanoate + CO2 <=> (2S)-2-Isopropyl-3-oxosuccinate (R01652). Non-enzymatic.

## Isoleucine biosynthesis, pyruvate => 2-oxobutanoate (module M00535, partly present)
Step 1: Pyruvate => (R)-2-Methylmalate. Reaction R07399. No gene is listed for this step.
Step 2: (R)-2-Methylmalate => 2-Methylmaleate. (R)-2-Methylmalate <=> 2-Methylmaleate + H2O (R03896, EC 4.2.1.35). Catalysed by 3-isopropylmalate/(R)-2-methylmalate dehydratase large subunit: WS70_25965; 3-isopropylmalate/(R)-2-methylmalate dehydratase small subunit: WS70_25955.
Step 3: 2-Methylmaleate => D-erythro-3-Methylmalate. 2-Methylmaleate + H2O <=> D-erythro-3-Methylmalate (R03898, EC 4.2.1.35). Catalysed by 3-isopropylmalate/(R)-2-methylmalate dehydratase large subunit: WS70_25965; 3-isopropylmalate/(R)-2-methylmalate dehydratase small subunit: WS70_25955.
Step 4: D-erythro-3-Methylmalate => 2-Oxobutanoate. 2-Oxobutanoate + CO2 + NADH + H+ <=> D-erythro-3-Methylmalate + NAD+ (R00994, EC 1.1.1.85). Catalysed by 3-isopropylmalate dehydrogenase: WS70_25950.

## Further reactions
  L-Aspartate => 4-Phospho-L-aspartate. ATP + L-Aspartate <=> ADP + 4-Phospho-L-aspartate (R00480, EC 2.7.2.4). Catalysed by aspartate kinase: WS70_06560.
  4-Phospho-L-aspartate => L-Aspartate 4-semialdehyde. L-Aspartate 4-semialdehyde + Orthophosphate + NADP+ <=> 4-Phospho-L-aspartate + NADPH + H+ (R02291, EC 1.2.1.11). Catalysed by aspartate-semialdehyde dehydrogenase: WS70_25940.
  2-Oxoglutarate <=> L-Glutamate. L-Alanine + 2-Oxoglutarate <=> Pyruvate + L-Glutamate (R00258, EC 2.6.1.2). Catalysed by alanine-synthesizing transaminase: WS70_07775.
  2-Oxoglutarate => Succinyl-CoA. 2-Oxoglutarate + CoA + NAD+ <=> Succinyl-CoA + CO2 + NADH + H+ (R08549, EC 1.2.1.105). Catalysed by 2-oxoglutarate dehydrogenase E1 component: sucA (WS70_09780); dihydrolipoyl dehydrogenase: WS70_06235, WS70_09770, WS70_28270; 2-oxoglutarate dehydrogenase E2 component (dihydrolipoamide succinyltransferase): WS70_09775.
  2-Oxoadipate => Glutaryl-CoA. 2-Oxoadipate + CoA + NAD+ <=> Glutaryl-CoA + CO2 + NADH + H+ (R01933, EC 1.2.1.-). Catalysed by dihydrolipoyl dehydrogenase: WS70_06235, WS70_09770, WS70_28270; 2-oxoglutarate dehydrogenase E2 component (dihydrolipoamide succinyltransferase): WS70_09775.
  2-Oxoadipate <=> L-2-Aminoadipate. L-2-Aminoadipate + 2-Oxoglutarate <=> 2-Oxoadipate + L-Glutamate (R01939, EC 2.6.1.39). Catalysed by 2-aminoadipate transaminase: WS70_12340, WS70_24920.
  Pyruvate => Acetyl-CoA. Pyruvate + CoA + NAD+ <=> Acetyl-CoA + CO2 + NADH + H+ (R00209, EC 1.2.1.104). Catalysed by pyruvate dehydrogenase E1 component: aceE (WS70_06225), WS70_25975; dihydrolipoyl dehydrogenase: WS70_06235, WS70_09770, WS70_28270; pyruvate dehydrogenase E2 component (dihydrolipoyllysine-residue acetyltransferase): WS70_06230.
  3-Methyl-2-oxobutanoic acid => 2-Methylpropanoyl-CoA. 3-Methyl-2-oxobutanoic acid + CoA + NAD+ <=> 2-Methylpropanoyl-CoA + CO2 + NADH + H+ (R01210, EC 1.2.1.25). Catalysed by 2-oxoisovalerate dehydrogenase E1 component subunit alpha: WS70_27790, WS70_28285; 2-oxoisovalerate dehydrogenase E1 component subunit beta: WS70_27785, WS70_28280; dihydrolipoyl dehydrogenase: WS70_06235, WS70_09770, WS70_28270; 2-oxoisovalerate dehydrogenase E2 component (dihydrolipoyl transacylase): WS70_27780, WS70_28275.
  2-Oxobutanoate <=> (S)-2-Aminobutanoate. (S)-2-Aminobutanoate + 2-Oxoglutarate <=> 2-Oxobutanoate + L-Glutamate (R10991, EC 2.6.1.42). Catalysed by branched-chain amino acid aminotransferase: WS70_03970, WS70_26445.
  (S)-3-Methyl-2-oxopentanoic acid => (S)-2-Methylbutanoyl-CoA. (S)-3-Methyl-2-oxopentanoic acid + CoA + NAD+ <=> (S)-2-Methylbutanoyl-CoA + CO2 + NADH + H+ (R03171, EC 1.2.1.25). Catalysed by 2-oxoisovalerate dehydrogenase E1 component subunit alpha: WS70_27790, WS70_28285; 2-oxoisovalerate dehydrogenase E1 component subunit beta: WS70_27785, WS70_28280; dihydrolipoyl dehydrogenase: WS70_06235, WS70_09770, WS70_28270; 2-oxoisovalerate dehydrogenase E2 component (dihydrolipoyl transacylase): WS70_27780, WS70_28275.
  alpha-Isopropylmalate => (2R,3S)-3-Isopropylmalate. (2R,3S)-3-Isopropylmalate <=> alpha-Isopropylmalate (R10170, EC 4.2.1.33). Catalysed by 3-isopropylmalate/(R)-2-methylmalate dehydratase large subunit: WS70_25965; 3-isopropylmalate/(R)-2-methylmalate dehydratase small subunit: WS70_25955.
  (2R,3S)-3-Isopropylmalate => 4-Methyl-2-oxopentanoate. (2R,3S)-3-Isopropylmalate + NAD+ <=> 4-Methyl-2-oxopentanoate + CO2 + NADH + H+ (R10052, EC 1.1.1.85). Catalysed by 3-isopropylmalate dehydrogenase: WS70_25950.
  4-Methyl-2-oxopentanoate <=> L-Leucine. L-Leucine + 2-Oxoglutarate <=> 4-Methyl-2-oxopentanoate + L-Glutamate (R01090, EC 2.6.1.42). Catalysed by branched-chain amino acid aminotransferase: WS70_03970, WS70_26445.
  4-Methyl-2-oxopentanoate => 3-Methylbutanoyl-CoA. 4-Methyl-2-oxopentanoate + CoA + NAD+ <=> 3-Methylbutanoyl-CoA + CO2 + NADH + H+ (R01651, EC 1.2.1.25). Catalysed by 2-oxoisovalerate dehydrogenase E1 component subunit alpha: WS70_27790, WS70_28285; 2-oxoisovalerate dehydrogenase E1 component subunit beta: WS70_27785, WS70_28280; dihydrolipoyl dehydrogenase: WS70_06235, WS70_09770, WS70_28270; 2-oxoisovalerate dehydrogenase E2 component (dihydrolipoyl transacylase): WS70_27780, WS70_28275.
  L-Alanine <=> Pyruvate. L-Alanine + Glyoxylate <=> Pyruvate + Glycine (R00369, EC 2.6.1.-). Catalysed by 2-aminoadipate transaminase: WS70_12340, WS70_24920.
  2-(2'-Methylthio)ethylmalic acid <=> 3-(2'-Methylthio)ethylmalic acid (R08620, EC 4.2.1.170). Catalysed by 3-isopropylmalate/(R)-2-methylmalate dehydratase large subunit: WS70_25965.
  Links 2-Oxo-5-methylthiopentanoic acid and Homomethionine. 2-Oxo-5-methylthiopentanoic acid + L-Amino acid <=> Homomethionine + 2-Oxo acid (R08622, EC 2.6.1.-). Catalysed by branched-chain amino acid aminotransferase: WS70_03970, WS70_26445.
  2-(3'-Methylthio)propylmalic acid <=> 3-(3'-Methylthio)propylmalic acid (R08624, EC 4.2.1.170). Catalysed by 3-isopropylmalate/(R)-2-methylmalate dehydratase large subunit: WS70_25965.
  Links 2-Oxo-6-methylthiohexanoic acid and Dihomomethionine. 2-Oxo-6-methylthiohexanoic acid + L-Amino acid <=> Dihomomethionine + 2-Oxo acid (R08626, EC 2.6.1.-). Catalysed by branched-chain amino acid aminotransferase: WS70_03970, WS70_26445.
  2-(4'-Methylthio)butylmalic acid <=> 3-(4'-Methylthio)butylmalic acid (R08628, EC 4.2.1.170). Catalysed by 3-isopropylmalate/(R)-2-methylmalate dehydratase large subunit: WS70_25965.
  2-(5'-Methylthio)pentylmalic acid <=> 3-(5'-Methylthio)pentylmalic acid (R08634, EC 4.2.1.170). Catalysed by 3-isopropylmalate/(R)-2-methylmalate dehydratase large subunit: WS70_25965.
  2-(6'-Methylthio)hexylmalic acid <=> 3-(6'-Methylthio)hexylmalic acid (R08641, EC 4.2.1.170). Catalysed by 3-isopropylmalate/(R)-2-methylmalate dehydratase large subunit: WS70_25965.
  2-(7'-Methylthio)heptylmalic acid <=> 3-(7'-Methylthio)heptylmalic acid (R08645, EC 4.2.1.170). Catalysed by 3-isopropylmalate/(R)-2-methylmalate dehydratase large subunit: WS70_25965.

## Modules complete in this genome
  Valine/isoleucine biosynthesis, pyruvate => valine / 2-oxobutanoate => isoleucine (M00019)
  Ornithine biosynthesis, glutamate => ornithine (M00028)
  Citrate cycle, first carbon oxidation, oxaloacetate => 2-oxoglutarate (M00010)
  Citrate cycle, second carbon oxidation, 2-oxoglutarate => oxaloacetate (M00011)
  Leucine biosynthesis, 2-oxoisovalerate => 2-oxoisocaproate (M00432)
  Pyruvate oxidation, pyruvate => acetyl-CoA (M00307)

## Related pathways
  Citrate cycle (TCA cycle); Arginine biosynthesis; Alanine, aspartate and glutamate metabolism; Glycine, serine and threonine metabolism; Cysteine and methionine metabolism; Valine, leucine and isoleucine biosynthesis; Lysine biosynthesis; Lysine degradation; Pyruvate metabolism; Propanoate metabolism; Methane metabolism
